# Cardiolipin Biosynthesis CL(18:1(11Z)/16:1(9Z)/18:1(9Z)/18:2(9Z,12Z)) (SMP0028471, PW029348)

Organism: Homo sapiens
Category: Metabolic

## Description
Cardiolipin (CL) is an important component of the inner mitochondrial membrane where it constitutes about 20% of the total lipid composition. It is essential for the optimal function of numerous enzymes that are involved in mitochondrial energy metabolism. (Wikipedia) Cardiolipin biosynthesis occurs mainly in the mitochondria, but there also exists an alternative synthesis route for CDP-diacylglycerol that takes place in the endoplasmic reticulum. This second route may supplement this pathway. All membrane-localized enzymes are coloured dark green in the image. First, dihydroxyacetone phosphate (or glycerone phosphate) from glycolysis is used by the cytosolic enzyme glycerol-3-phosphate dehydrogenase [NAD(+)] to synthesize sn-glycerol 3-phosphate. Second, the mitochondrial outer membrane enzyme glycerol-3-phosphate acyltransferase esterifies an acyl-group to the sn-1 position of sn-glycerol 3-phosphate to form 1-acyl-sn-glycerol 3-phosphate (lysophosphatidic acid or LPA). Third, the enzyme 1-acyl-sn-glycerol-3-phosphate acyltransferase converts LPA into phosphatidic acid (PA or 1,2-diacyl-sn-glycerol 3-phosphate) by esterifying an acyl-group to the sn-2 position of the glycerol backbone. PA is then transferred to the inner mitochondrial membrane to continue cardiolipin synthesis. Fourth, magnesium-dependent phosphatidate cytidylyltransferase catalyzes the conversion of PA into CDP-diacylglycerol. Fifth, CDP-diacylglycerol--glycerol-3-phosphate 3-phosphatidyltransferase synthesizes phosphatidylglycerophosphate (PGP). Sixth, phosphatidylglycerophosphatase and protein-tyrosine phosphatase dephosphorylates PGP to form phosphatidylglycerol (PG). Last, cardiolipin synthase catalyzes the synthesis of cardiolipin by transferring a phosphatidyl group from a second CDP-diacylglycerol to PG. It requires a divalent metal cation cofactor.

## Proteins
Phosphatidate cytidylyltransferase 2 (CDS2, O95674); Cardiolipin synthase (CRLS1, Q9UJA2); CDP-diacylglycerol--glycerol-3-phosphate 3-phosphatidyltransferase, mitochondrial (PGS1, Q32NB8); Glycerol-3-phosphate acyltransferase 1, mitochondrial (GPAM, Q9HCL2); Glycerol-3-phosphate dehydrogenase [NAD(+)], cytoplasmic (GPD1, P21695); Phosphatidylglycerophosphatase and protein-tyrosine phosphatase 1 (PTPMT1, Q8WUK0); 1-acyl-sn-glycerol-3-phosphate acyltransferase epsilon (AGPAT5, Q9NUQ2)

## Metabolites
CDP-DG(18:1(11Z)/16:1(9Z)); CDP-DG(18:1(9Z)/18:2(9Z,12Z)); CL(18:1(11Z)/16:1(9Z)/18:1(9Z)/18:2(9Z,12Z)); Coenzyme A; Cytidine monophosphate; Cytidine triphosphate; Dihydroxyacetone phosphate; Glycerol 3-phosphate; Hydrogen Ion; LPA(18:1(11Z)/0:0); NAD; NADH; PA(18:1(11Z)/16:1(9Z)); PG(18:1(11Z)/16:1(9Z)); PGP(18:1(11Z)/16:1(9Z)); Palmitoleyl-CoA; Phosphate; Pyrophosphate; Water; cis-Vaccenoyl-CoA

## Steps
1. NADH + Dihydroxyacetone phosphate + Hydrogen Ion => NAD + Glycerol 3-phosphate; enzyme: Glycerol-3-phosphate dehydrogenase [NAD(+)], cytoplasmic (GPD1)
2. Glycerol 3-phosphate + cis-Vaccenoyl-CoA => Coenzyme A + LPA(18:1(11Z)/0:0); enzyme: Glycerol-3-phosphate acyltransferase 1, mitochondrial (GPAM)
3. Palmitoleyl-CoA + LPA(18:1(11Z)/0:0) => Coenzyme A + PA(18:1(11Z)/16:1(9Z)); enzyme: 1-acyl-sn-glycerol-3-phosphate acyltransferase epsilon (AGPAT5)
4. Cytidine triphosphate + PA(18:1(11Z)/16:1(9Z)) => CDP-DG(18:1(11Z)/16:1(9Z)) + Pyrophosphate; enzyme: Phosphatidate cytidylyltransferase 2 (CDS2); EC 2.7.7.41
5. CDP-DG(18:1(11Z)/16:1(9Z)) + Glycerol 3-phosphate => Cytidine monophosphate + PGP(18:1(11Z)/16:1(9Z)); enzyme: CDP-diacylglycerol--glycerol-3-phosphate 3-phosphatidyltransferase, mitochondrial (PGS1); EC 2.7.8.5
6. Water + PGP(18:1(11Z)/16:1(9Z)) => PG(18:1(11Z)/16:1(9Z)) + Phosphate; enzyme: Phosphatidylglycerophosphatase and protein-tyrosine phosphatase 1 (PTPMT1)
7. PG(18:1(11Z)/16:1(9Z)) + CDP-DG(18:1(9Z)/18:2(9Z,12Z)) => Cytidine monophosphate + CL(18:1(11Z)/16:1(9Z)/18:1(9Z)/18:2(9Z,12Z)); enzyme: Cardiolipin synthase (CRLS1)

## Linked pathways
Glycolysis via Dihydroxyacetone phosphate

## References
PMID 16678169, PMID 21173190, PMID 22409430, PMID 18238778, PMID 16460752, PMID 24549054, PMID 7772607, PMID 14702039, PMID 17974005